Pathway: beta-Lactam resistance - Francisella tularensis subsp. tularensis SCHU S4 NR-28534
KEGG pathway ftq01501
Organism: Francisella tularensis subsp. tularensis SCHU S4 NR-28534 (Prokaryotes > Bacteria > other Gammaproteobacteria > Francisella)
Derived from the reference map by orthology, which does not show that the pathway is active here.
Class: Human Diseases > Drug resistance: antimicrobial

[Interactions and regulation (reference wiring, genes placed by orthology)]
Key: -> activation, -| inhibition, => induced expression, =| repressed expression, --- binding, -+- dissociation, ..> indirect effect, -/- lost interaction, ... state change.
RO31_0699 [penP]/RO31_0776 [penP] -| beta-Lactam antibiotics
beta-Lactam antibiotics -| RO31_0794 [ftsI]; the complex of RO31_0118 [acrB] + RO31_0119 [acrA] + RO31_2049 [tolC]/RO31_1463 [oprM]
beta-Lactam antibiotics -> RO31_0075 [ampG]; oppB group (oppB, RO31_0137 [oppA], RO31_0141 [oppC], RO31_0142 [oppD], RO31_0143 [oppF]) (indirect effect)
oppB group -> RO31_1066 [nagZ]/RO31_1840 [nagZ] (indirect effect)
RO31_0075 [ampG] -> RO31_1066 [nagZ]/RO31_1840 [nagZ] (indirect effect)

[Genes]
RO31_0075: major Facilitator Superfamily protein [K08218]
RO31_1066: glycosyl hydrolase family 3 N terminal domain protein [K01207; EC 3.2.1.52]
RO31_1840: glycosyl hydrolase family 3 N terminal domain protein [K01207; EC 3.2.1.52]
RO31_0137: bacterial extracellular solute-binding s, 5 Middle family protein [K15580]
oppB (RO31_0139): oligopeptide transport system permease protein oppB [K15581]
RO31_0141: binding--dependent transport system inner membrane component family protein [K15582]
RO31_0142: oligopeptide/dipeptide ABC transporter, ATP-binding, C-terminal domain protein [K15583]
RO31_0143: oligopeptide/dipeptide ABC transporter, ATP-binding, C-terminal domain protein [K10823]
RO31_0699: beta-lactamase family protein [K17836; EC 3.5.2.6]
RO31_0776: beta-lactamase family protein [K17836; EC 3.5.2.6]
RO31_0119: efflux transporter, RND family, MFP subunit [K03585]
RO31_0118: MMPL family protein [K18138]
RO31_1463: outer membrane efflux family protein [K18139]
RO31_2049: outer membrane efflux family protein [K12340]
RO31_0794: penicillin binding transpeptidase domain protein [K03587; EC 3.4.16.4]
